A KEGG organism pathway
Organism: Salmonella enterica subsp. enterica serovar Newport USMARC-S3124.1 (Prokaryotes > Bacteria > Enterobacteria > Salmonella) (part 4 of 10)
Genes are placed on KEGG's reference pathway by orthology. The organism may not use every step.

## Reaction sequence 30 (genes listed for only part of it)
Step 1: Oxaloacetate + Propanoyl-CoA <=> 2-Methylcitrate. 2-Methylcitrate + CoA <=> Propanoyl-CoA + Oxaloacetate + H2O (R00931, EC 2.3.3.5). Catalysed by 2-methylcitrate synthase: SN31241_13650.
Step 2: 2-Methylcitrate <=> 2-Methyl-trans-aconitate. Reaction R11263. No gene is listed for this step.
Step 3: 2-Methyl-trans-aconitate <=> (Z)-But-2-ene-1,2,3-tricarboxylate. Reaction R11264. No gene is listed for this step.
* Alternative to steps 2-3: 2-Methylcitrate <=> (Z)-But-2-ene-1,2,3-tricarboxylate. 2-Methylcitrate <=> (Z)-But-2-ene-1,2,3-tricarboxylate + H2O (R04424, EC 4.2.1.79). Catalysed by 2-methylcitrate dehydratase: SN31241_13660.
Step 4: (Z)-But-2-ene-1,2,3-tricarboxylate <=> (2S,3R)-3-Hydroxybutane-1,2,3-tricarboxylate. (2S,3R)-3-Hydroxybutane-1,2,3-tricarboxylate <=> (Z)-But-2-ene-1,2,3-tricarboxylate + H2O (R04425, EC 4.2.1.99). Catalysed by aconitate hydratase 2 / 2-methylisocitrate dehydratase: SN31241_11450; aconitate hydratase A / 2-methylisocitrate dehydratase: SN31241_27940.
Step 5: (2S,3R)-3-Hydroxybutane-1,2,3-tricarboxylate <=> Succinate. (2S,3R)-3-Hydroxybutane-1,2,3-tricarboxylate <=> Pyruvate + Succinate (R00409, EC 4.1.3.30). Catalysed by isocitrate/methylisocitrate lyase: SN31241_4950; methylisocitrate lyase: SN31241_13640.
Step 6: Succinate <=> Fumarate. Reaction R02164 (SN31241_17330, SN31241_17340, SN31241_17310, SN31241_17320, SN31241_7320, SN31241_7310, SN31241_7300, SN31241_7290), as in step 8 of reaction sequence 6.
Step 7: Fumarate <=> (S)-Malate. Reaction R01082 (SN31241_24600, SN31241_25360, SN31241_6190, SN31241_17610, SN31241_17600, SN31241_25370, SN31241_41930), as in step 9 of reaction sequence 6.
Step 8: (S)-Malate <=> Oxaloacetate. Reaction R00342 (SN31241_44830), as in step 10 of reaction sequence 6.

## Reaction sequence 31
Step 1: Chorismate <=> Anthranilate. Chorismate + Ammonia <=> Anthranilate + Pyruvate + H2O (R00985, EC 4.1.3.27). Catalysed by anthranilate synthase component I: SN31241_28060; anthranilate synthase/phosphoribosyltransferase: SN31241_28070. Alternatively: Chorismate + L-Glutamine <=> Anthranilate + Pyruvate + L-Glutamate (R00986, EC 4.1.3.27). Catalysed by anthranilate synthase component I: SN31241_28060; anthranilate synthase/phosphoribosyltransferase: SN31241_28070.
Step 2: Anthranilate <=> N-(5-Phospho-D-ribosyl)anthranilate. N-(5-Phospho-D-ribosyl)anthranilate + Diphosphate <=> Anthranilate + 5-Phospho-alpha-D-ribose 1-diphosphate (R01073, EC 2.4.2.18). Catalysed by anthranilate synthase/phosphoribosyltransferase: SN31241_28070.
Step 3: N-(5-Phospho-D-ribosyl)anthranilate <=> 1-(2-Carboxyphenylamino)-1-deoxy-D-ribulose 5-phosphate (R03509, EC 5.3.1.24). Catalysed by indole-3-glycerol phosphate synthase / phosphoribosylanthranilate isomerase: SN31241_28080.
Step 4: 1-(2-Carboxyphenylamino)-1-deoxy-D-ribulose 5-phosphate <=> Indoleglycerol phosphate. 1-(2-Carboxyphenylamino)-1-deoxy-D-ribulose 5-phosphate <=> Indoleglycerol phosphate + CO2 + H2O (R03508, EC 4.1.1.48). Catalysed by indole-3-glycerol phosphate synthase / phosphoribosylanthranilate isomerase: SN31241_28080.
Step 5: Indoleglycerol phosphate <=> L-Tryptophan. L-Serine + Indoleglycerol phosphate <=> L-Tryptophan + D-Glyceraldehyde 3-phosphate + H2O (R02722, EC 4.2.1.20). Catalysed by tryptophan synthase alpha chain: SN31241_28100; tryptophan synthase beta chain: SN31241_28090.

## Reaction sequence 32
Step 1: L-Glutamine <=> Carbamoyl phosphate. 2 ATP + L-Glutamine + HCO3- + H2O <=> 2 ADP + Orthophosphate + L-Glutamate + Carbamoyl phosphate (R00575, EC 6.3.5.5). Catalysed by carbamoyl-phosphate synthase large subunit: SN31241_10460; carbamoyl-phosphate synthase small subunit: SN31241_10450.
Step 2: Carbamoyl phosphate <=> N-Carbamoyl-L-aspartate. Carbamoyl phosphate + L-Aspartate <=> Orthophosphate + N-Carbamoyl-L-aspartate (R01397, EC 2.1.3.2). Catalysed by aspartate carbamoyltransferase catalytic subunit: SN31241_8310; aspartate carbamoyltransferase regulatory subunit: SN31241_8300.
Step 3: N-Carbamoyl-L-aspartate <=> (S)-Dihydroorotate. (S)-Dihydroorotate + H2O <=> N-Carbamoyl-L-aspartate (R01993, EC 3.5.2.3). Catalysed by dihydroorotase: SN31241_22310, SN31241_8150.
Step 4: (S)-Dihydroorotate <=> Orotate. (S)-Dihydroorotate + Quinone <=> Orotate + Hydroquinone (R01868, EC 1.3.5.2). Catalysed by dihydroorotate dehydrogenase: SN31241_20730.
Step 5: Orotate + 5-Phospho-alpha-D-ribose 1-diphosphate <=> Orotidine 5'-phosphate. Orotidine 5'-phosphate + Diphosphate <=> Orotate + 5-Phospho-alpha-D-ribose 1-diphosphate (R01870, EC 2.4.2.10). Catalysed by orotate phosphoribosyltransferase: SN31241_1460.
Step 6: Orotidine 5'-phosphate <=> UMP. Orotidine 5'-phosphate <=> UMP + CO2 (R00965, EC 4.1.1.23). Catalysed by orotidine-5'-phosphate decarboxylase: SN31241_27890.

## Reaction sequence 33
Step 1: Acetyl-CoA + Oxaloacetate <=> Citrate. Reaction R00351 (SN31241_17300, SN31241_13650), as in step 1 of reaction sequence 6.
Step 2: Citrate <=> cis-Aconitate. Reaction R01325 (SN31241_27940, SN31241_11450), as in step 2 of reaction sequence 6.
Step 3: cis-Aconitate <=> Isocitrate. Reaction R01900 (SN31241_27940, SN31241_11450), as in step 2 of reaction sequence 6.
Step 4: Isocitrate <=> Glyoxylate. Isocitrate <=> Succinate + Glyoxylate (R00479, EC 4.1.3.1). Catalysed by isocitrate/methylisocitrate lyase: SN31241_4950.
Step 5: Acetyl-CoA + Glyoxylate <=> (S)-Malate. (S)-Malate + CoA <=> Acetyl-CoA + H2O + Glyoxylate (R00472, EC 2.3.3.9). Catalysed by malate synthase: SN31241_4940.
Step 6: (S)-Malate <=> Oxaloacetate. Reaction R00342 (SN31241_44830), as in step 10 of reaction sequence 6.

## Reaction sequence 34
Step 1: UDP-glucose <=> UDP-glucuronate. UDP-glucose + H2O + 2 NAD+ <=> UDP-glucuronate + 2 NADH + 2 H+ (R00286, EC 1.1.1.22). Catalysed by UDPglucose 6-dehydrogenase: SN31241_31830.
Step 2: UDP-glucuronate <=> UDP-L-Ara4O. UDP-glucuronate + NAD+ <=> UDP-L-Ara4O + CO2 + NADH + H+ (R07658, EC 1.1.1.305). Catalysed by UDP-4-amino-4-deoxy-L-arabinose formyltransferase / UDP-glucuronic acid dehydrogenase (UDP-4-keto-hexauronic acid decarboxylating): SN31241_34040.
Step 3: UDP-L-Ara4O <=> UDP-L-Ara4N. UDP-L-Ara4O + L-Glutamate <=> UDP-L-Ara4N + 2-Oxoglutarate (R07659, EC 2.6.1.87). Catalysed by UDP-4-amino-4-deoxy-L-arabinose-oxoglutarate aminotransferase: SN31241_34020.
Step 4: UDP-L-Ara4N <=> UDP-L-Ara4FN. 10-Formyltetrahydrofolate + UDP-L-Ara4N <=> Tetrahydrofolate + UDP-L-Ara4FN (R07660, EC 2.1.2.13). Catalysed by UDP-4-amino-4-deoxy-L-arabinose formyltransferase / UDP-glucuronic acid dehydrogenase (UDP-4-keto-hexauronic acid decarboxylating): SN31241_34040.
Step 5: UDP-L-Ara4FN <=> Undecaprenyl phosphate alpha-L-Ara4FN. UDP-L-Ara4FN + di-trans,poly-cis-Undecaprenyl phosphate <=> Undecaprenyl phosphate alpha-L-Ara4FN + UDP (R07661, EC 2.4.2.53). Catalysed by undecaprenyl-phosphate 4-deoxy-4-formamido-L-arabinose transferase: SN31241_34030.
Step 6: Undecaprenyl phosphate alpha-L-Ara4FN <=> Undecaprenyl phosphate alpha-L-Ara4N. Undecaprenyl phosphate alpha-L-Ara4FN + H2O <=> Undecaprenyl phosphate alpha-L-Ara4N + Formate (R07662, EC 3.5.1.-). Catalysed by undecaprenyl phosphate-alpha-L-ara4FN deformylase: SN31241_34050.

## Reaction sequence 35
Step 1: D-Glucose 1-phosphate <=> ADP-glucose. ATP + D-Glucose 1-phosphate <=> Diphosphate + ADP-glucose (R00948, EC 2.7.7.27). Catalysed by glucose-1-phosphate adenylyltransferase: SN31241_3570.
Step 2: ADP-glucose <=> Amylose. ADP-glucose + Amylose <=> ADP + Amylose (R02421, EC 2.4.1.21). Catalysed by starch synthase: SN31241_3580.
Step 3: Amylose <=> Starch (R02110, EC 2.4.1.18). Catalysed by 1,4-alpha-glucan branching enzyme: SN31241_3550.
Step 4: Starch <=> Maltodextrin. Starch + n H2O <=> (n+1) Maltodextrin (R11261, EC 3.2.1.68). Catalysed by isoamylase: SN31241_26320.
Step 5: Maltodextrin <=> 1-alpha-D-[(1->4)-alpha-D-Glucosyl](n-1)-alpha-D-glucopyranoside (R01824, EC 5.4.99.15). Catalysed by (1->4)-alpha-D-glucan 1-alpha-D-glucosylmutase: SN31241_26330.
Step 6: 1-alpha-D-[(1->4)-alpha-D-Glucosyl](n-1)-alpha-D-glucopyranoside <=> alpha,alpha-Trehalose. 1-alpha-D-[(1->4)-alpha-D-Glucosyl](n-1)-alpha-D-glucopyranoside + H2O <=> alpha,alpha-Trehalose + Maltodextrin (R11256, EC 3.2.1.141). Catalysed by maltooligosyltrehalose trehalohydrolase: SN31241_26340.

## Reaction sequence 36
Step 1: UDP <=> dUDP. Reaction R02018 (SN31241_33820, SN31241_39000, SN31241_33830, SN31241_39010), as in step 7 of reaction sequence 20.
Step 2: dUDP <=> dUTP. Reaction R02331 (SN31241_36320), as in step 8 of reaction sequence 20.
Step 3: dUTP <=> dUMP. dUTP + H2O <=> dUMP + Diphosphate (R02100, EC 3.6.1.23). Catalysed by dUTP diphosphatase: SN31241_1480.
Step 4: dUMP <=> dTMP. dUMP + 5,10-Methylenetetrahydrofolate <=> Dihydrofolate + dTMP (R02101, EC 2.1.1.45). Catalysed by thymidylate synthase: SN31241_41120.
Step 5: dTMP <=> dTDP. ATP + dTMP <=> ADP + dTDP (R02094, EC 2.7.4.9). Catalysed by dTMP kinase: SN31241_22680.
Step 6: dTDP <=> dTTP. ATP + dTDP <=> ADP + dTTP (R02093, EC 2.7.4.6). Catalysed by nucleoside-diphosphate kinase: SN31241_36320.

## Reaction sequence 37
Step 1: L-Glutamate <=> N-Acetyl-L-glutamate. Acetyl-CoA + L-Glutamate <=> CoA + N-Acetyl-L-glutamate (R00259, EC 2.3.1.1). Catalysed by amino-acid N-acetyltransferase: SN31241_41020.
Step 2: N-Acetyl-L-glutamate <=> N-Acetyl-L-glutamate 5-phosphate. ATP + N-Acetyl-L-glutamate <=> ADP + N-Acetyl-L-glutamate 5-phosphate (R02649, EC 2.7.2.8). Catalysed by acetylglutamate kinase: SN31241_45640.
Step 3: N-Acetyl-L-glutamate 5-phosphate <=> N-Acetyl-L-glutamate 5-semialdehyde. N-Acetyl-L-glutamate 5-semialdehyde + Orthophosphate + NADP+ <=> N-Acetyl-L-glutamate 5-phosphate + NADPH + H+ (R03443, EC 1.2.1.38). Catalysed by N-acetyl-gamma-glutamyl-phosphate reductase: SN31241_45650.
Step 4: N-Acetyl-L-glutamate 5-semialdehyde <=> N-Acetylornithine. N-Acetylornithine + 2-Oxoglutarate <=> N-Acetyl-L-glutamate 5-semialdehyde + L-Glutamate (R02283, EC 2.6.1.11). Catalysed by acetylornithine/N-succinyldiaminopimelate aminotransferase: SN31241_4200.
Step 5: N-Acetylornithine <=> L-Ornithine. N-Acetylornithine + H2O <=> Acetate + L-Ornithine (R00669, EC 3.5.1.16). Catalysed by acetylornithine deacetylase: SN31241_45660.

## Reaction sequence 38
Step 1: IMP <=> Xanthosine 5'-phosphate. IMP + NAD+ + H2O <=> Xanthosine 5'-phosphate + NADH + H+ (R01130, EC 1.1.1.205). Catalysed by IMP dehydrogenase: SN31241_36160.
Step 2: Xanthosine 5'-phosphate <=> GMP. ATP + Xanthosine 5'-phosphate + Ammonia <=> AMP + Diphosphate + GMP (R01230, EC 6.3.5.2). Catalysed by GMP synthase (glutamine-hydrolysing): SN31241_35430, SN31241_36150. Alternatively: ATP + Xanthosine 5'-phosphate + L-Glutamine + H2O <=> AMP + Diphosphate + GMP + L-Glutamate (R01231, EC 6.3.5.2). Catalysed by GMP synthase (glutamine-hydrolysing): SN31241_35430, SN31241_36150.
Step 3: GMP <=> GDP. ATP + GMP <=> ADP + GDP (R00332, EC 2.7.4.8). Catalysed by guanylate kinase: SN31241_1370.
Step 4: GDP <=> GTP. ATP + GDP <=> ADP + GTP (R00330, EC 2.7.4.6). Catalysed by nucleoside-diphosphate kinase: SN31241_36320.

## Reaction sequence 39
Step 1: UMP <=> UDP. ATP + UMP <=> ADP + UDP (R00158, EC 2.7.4.22). Catalysed by uridylate kinase: SN31241_12120.
Step 2: UDP <=> UTP. ATP + UDP <=> ADP + UTP (R00156, EC 2.7.4.6). Catalysed by nucleoside-diphosphate kinase: SN31241_36320.
Step 3: UTP <=> CTP. ATP + UTP + Ammonia <=> ADP + Orthophosphate + CTP (R00571, EC 6.3.4.2). Catalysed by CTP synthase: SN31241_40570. Alternatively: ATP + UTP + L-Glutamine + H2O <=> ADP + Orthophosphate + CTP + L-Glutamate (R00573, EC 6.3.4.2). Catalysed by CTP synthase: SN31241_40570.
Step 4: CTP <=> CDP. ATP + CDP <=> ADP + CTP (R00570, EC 2.7.4.6). Catalysed by nucleoside-diphosphate kinase: SN31241_36320.

## Reaction sequence 40
Step 1: D-Glucuronate <=> D-Fructuronate (R01482, EC 5.3.1.12). Catalysed by glucuronate isomerase: SN31241_42640.
Step 2: D-Fructuronate <=> D-Mannonate. D-Mannonate + NAD+ <=> D-Fructuronate + NADH + H+ (R02454, EC 1.1.1.57). Catalysed by fructuronate reductase: SN31241_25800, SN31241_42630.
Step 3: D-Mannonate <=> 2-Dehydro-3-deoxy-D-gluconate. D-Mannonate <=> 2-Dehydro-3-deoxy-D-gluconate + H2O (R05606, EC 4.2.1.8). Catalysed by mannonate dehydratase: SN31241_42620; mannonate dehydratase: SN31241_25760.
Step 4: 2-Dehydro-3-deoxy-D-gluconate <=> 2-Dehydro-3-deoxy-6-phospho-D-gluconate. ATP + 2-Dehydro-3-deoxy-D-gluconate <=> ADP + 2-Dehydro-3-deoxy-6-phospho-D-gluconate (R01541, EC 2.7.1.45). Catalysed by 2-dehydro-3-deoxygluconokinase: SN31241_2760.
Step 5: 2-Dehydro-3-deoxy-6-phospho-D-gluconate <=> Pyruvate + D-Glyceraldehyde 3-phosphate. 2-Dehydro-3-deoxy-6-phospho-D-gluconate <=> D-Glyceraldehyde 3-phosphate + Pyruvate (R05605, EC 4.1.2.14). Catalysed by 2-dehydro-3-deoxyphosphogluconate aldolase / (4S)-4-hydroxy-2-oxoglutarate aldolase: SN31241_29830; 2-dehydro-3-deoxy-phosphogluconate aldolase: SN31241_1120.

## Reaction sequence 41
Step 1: Sedoheptulose 7-phosphate <=> D-glycero-beta-D-manno-Heptose 7-phosphate (R05645, EC 5.3.1.28). Catalysed by D-sedoheptulose 7-phosphate isomerase: SN31241_13070.
Step 2: D-glycero-beta-D-manno-Heptose 7-phosphate <=> D-glycero-beta-D-manno-Heptose 1,7-bisphosphate. ATP + D-glycero-beta-D-manno-Heptose 7-phosphate <=> ADP + D-glycero-beta-D-manno-Heptose 1,7-bisphosphate (R05646, EC 2.7.1.167). Catalysed by D-beta-D-heptose 7-phosphate kinase / D-beta-D-heptose 1-phosphate adenosyltransferase: SN31241_43300.
Step 3: D-glycero-beta-D-manno-Heptose 1,7-bisphosphate <=> D-glycero-beta-D-manno-Heptose 1-phosphate. D-glycero-beta-D-manno-Heptose 1,7-bisphosphate + H2O <=> D-glycero-beta-D-manno-Heptose 1-phosphate + Orthophosphate (R05647, EC 3.1.3.82). Catalysed by D-glycero-D-manno-heptose 1,7-bisphosphate phosphatase: SN31241_12430.
Step 4: D-glycero-beta-D-manno-Heptose 1-phosphate <=> ADP-D-glycero-beta-D-manno-heptose. ATP + D-glycero-beta-D-manno-Heptose 1-phosphate <=> Diphosphate + ADP-D-glycero-beta-D-manno-heptose (R05644, EC 2.7.7.70). Catalysed by D-beta-D-heptose 7-phosphate kinase / D-beta-D-heptose 1-phosphate adenosyltransferase: SN31241_43300.
Step 5: ADP-D-glycero-beta-D-manno-heptose <=> ADP-L-glycero-beta-D-manno-heptose (R05176, EC 5.1.3.20). Catalysed by ADP-L-glycero-D-manno-heptose 6-epimerase: SN31241_1700.

## Reaction sequence 42
Step 1: L-Valine <=> 3-Methyl-2-oxobutanoic acid. Reaction R01214 (SN31241_48170), as in step 5 of reaction sequence 7.
Step 2: 3-Methyl-2-oxobutanoic acid <=> 2-Dehydropantoate. 5,10-Methylenetetrahydrofolate + 3-Methyl-2-oxobutanoic acid + H2O <=> Tetrahydrofolate + 2-Dehydropantoate (R01226, EC 2.1.2.11). Catalysed by 3-methyl-2-oxobutanoate hydroxymethyltransferase: SN31241_11720.
Step 3: 2-Dehydropantoate <=> (R)-Pantoate. (R)-Pantoate + NADP+ <=> 2-Dehydropantoate + NADPH + H+ (R02472, EC 1.1.1.169). Catalysed by 2-dehydropantoate 2-reductase: SN31241_14350, SN31241_36840.
Step 4: New starting compound: L-Aspartate <=> beta-Alanine. L-Aspartate <=> beta-Alanine + CO2 (R00489, EC 4.1.1.11). Catalysed by aspartate 1-decarboxylase: SN31241_11700.
Step 5: (R)-Pantoate + beta-Alanine <=> Pantothenate. ATP + (R)-Pantoate + beta-Alanine <=> AMP + Diphosphate + Pantothenate (R02473, EC 6.3.2.1). Catalysed by pantoate--beta-alanine ligase: SN31241_11710.

## Reaction sequence 43
Step 1: Pimeloyl-[acyl-carrier protein] <=> 8-Amino-7-oxononanoate. Pimeloyl-[acyl-carrier protein] + L-Alanine <=> 8-Amino-7-oxononanoate + Acyl-carrier protein + CO2 (R10124, EC 2.3.1.47). Catalysed by 8-amino-7-oxononanoate synthase: SN31241_18440.
Step 2: New starting compound: Pimeloyl-CoA <=> 8-Amino-7-oxononanoate. Pimeloyl-CoA + L-Alanine <=> 8-Amino-7-oxononanoate + CoA + CO2 (R03210, EC 2.3.1.47). Catalysed by 8-amino-7-oxononanoate synthase: SN31241_18440.
Step 3: 8-Amino-7-oxononanoate <=> 7,8-Diaminononanoate. S-Adenosyl-L-methionine + 8-Amino-7-oxononanoate <=> S-Adenosyl-4-methylthio-2-oxobutanoate + 7,8-Diaminononanoate (R03231, EC 2.6.1.62). Catalysed by adenosylmethionine---8-amino-7-oxononanoate aminotransferase: SN31241_18420.
Step 4: 7,8-Diaminononanoate <=> Dethiobiotin. ATP + 7,8-Diaminononanoate + CO2 <=> ADP + Orthophosphate + Dethiobiotin (R03182, EC 6.3.3.3). Catalysed by dethiobiotin synthetase: SN31241_18460, SN31241_25600.
Step 5: Dethiobiotin <=> Biotin. Dethiobiotin + Sulfur donor + 2 S-Adenosyl-L-methionine + 2 e- + 2 H+ <=> Biotin + 2 L-Methionine + 2 5'-Deoxyadenosine (R01078, EC 2.8.1.6). Catalysed by biotin synthase: SN31241_18430.

## Reaction sequence 44
Step 1: 3,4-Dihydroxyphenylacetate <=> 2-Hydroxy-5-carboxymethylmuconate semialdehyde. 3,4-Dihydroxyphenylacetate + Oxygen <=> 2-Hydroxy-5-carboxymethylmuconate semialdehyde (R03303, EC 1.13.11.15). Catalysed by 3,4-dihydroxyphenylacetate 2,3-dioxygenase: SN31241_21700.
Step 2: 2-Hydroxy-5-carboxymethylmuconate semialdehyde <=> 5-Carboxymethyl-2-hydroxymuconate. 2-Hydroxy-5-carboxymethylmuconate semialdehyde + NAD+ + H2O <=> 5-Carboxymethyl-2-hydroxymuconate + NADH + H+ (R04418, EC 1.2.1.60). Catalysed by 5-carboxymethyl-2-hydroxymuconic-semialdehyde dehydrogenase: SN31241_21690.
Step 3: 5-Carboxymethyl-2-hydroxymuconate <=> 5-Carboxy-2-oxohept-3-enedioate (R04379, EC 5.3.3.10). Catalysed by 5-carboxymethyl-2-hydroxymuconate isomerase: SN31241_21710.
Step 4: 5-Carboxy-2-oxohept-3-enedioate <=> 2-Hydroxyhepta-2,4-dienedioate. 5-Carboxy-2-oxohept-3-enedioate <=> 2-Hydroxyhepta-2,4-dienedioate + CO2 (R04380, EC 4.1.1.68). Catalysed by 5-oxopent-3-ene-1,2,5-tricarboxylate decarboxylase / 2-hydroxyhepta-2,4-diene-1,7-dioate isomerase: SN31241_21680.
Step 5: 2-Hydroxyhepta-2,4-dienedioate <=> 2-Oxohept-3-enedioate. 2-Oxohept-3-enedioate <=> 2-Hydroxyhepta-2,4-dienedioate (R04134, EC 5.3.3.-). Catalysed by 5-oxopent-3-ene-1,2,5-tricarboxylate decarboxylase / 2-hydroxyhepta-2,4-diene-1,7-dioate isomerase: SN31241_21680.

## Reaction sequence 45
Step 1: Ascorbate <=> L-Ascorbate 6-phosphate. Protein N(pi)-phospho-L-histidine + Ascorbate <=> Protein histidine + L-Ascorbate 6-phosphate (R07671, EC 2.7.1.194). Catalysed by ascorbate PTS system EIIA or EIIAB component: SN31241_34500, SN31241_7710; ascorbate PTS system EIIB component: SN31241_19390, SN31241_34490, SN31241_7700; ascorbate PTS system EIIC component: SN31241_19380, SN31241_34480, SN31241_7690.
Step 2: L-Ascorbate 6-phosphate <=> 3-Dehydro-L-gulonate 6-phosphate. L-Ascorbate 6-phosphate + H2O <=> 3-Dehydro-L-gulonate 6-phosphate (R07677, EC 3.1.1.-). Catalysed by L-ascorbate 6-phosphate lactonase: SN31241_7680.
Step 3: 3-Dehydro-L-gulonate 6-phosphate <=> L-Xylulose 5-phosphate. 3-Dehydro-L-gulonate 6-phosphate + H+ <=> L-Xylulose 5-phosphate + CO2 (R07125, EC 4.1.1.85). Catalysed by 3-dehydro-L-gulonate-6-phosphate decarboxylase: SN31241_2080, SN31241_7720.
Step 4: L-Xylulose 5-phosphate <=> L-Ribulose 5-phosphate. L-Ribulose 5-phosphate <=> L-Xylulose 5-phosphate (R03244, EC 5.1.3.22). Catalysed by L-ribulose-5-phosphate 3-epimerase: SN31241_2070, SN31241_7730.
Step 5: L-Ribulose 5-phosphate <=> D-Xylulose 5-phosphate (R05850, EC 5.1.3.4). Catalysed by L-ribulose-5-phosphate 4-epimerase: SN31241_10820, SN31241_2060, SN31241_7740.

## Reaction sequence 46
Step 1: D-Galactonate <=> 2-Dehydro-3-deoxy-D-galactonate. D-Galactonate <=> 2-Dehydro-3-deoxy-D-galactonate + H2O (R03033, EC 4.2.1.6). Catalysed by galactonate dehydratase: SN31241_33780, SN31241_460.
Step 2: 2-Dehydro-3-deoxy-D-galactonate <=> 2-Dehydro-3-deoxy-6-phospho-D-galactonate. ATP + 2-Dehydro-3-deoxy-D-galactonate <=> ADP + 2-Dehydro-3-deoxy-6-phospho-D-galactonate (R03387, EC 2.7.1.58). Catalysed by 2-dehydro-3-deoxygalactonokinase: SN31241_440.
Step 3: 2-Dehydro-3-deoxy-6-phospho-D-galactonate <=> D-Glyceraldehyde 3-phosphate. 2-Dehydro-3-deoxy-6-phospho-D-galactonate <=> Pyruvate + D-Glyceraldehyde 3-phosphate (R01064, EC 4.1.2.21). Catalysed by 2-dehydro-3-deoxyphosphogalactonate aldolase: SN31241_450.
Step 4: D-Glyceraldehyde 3-phosphate <=> 3-Phospho-D-glyceroyl phosphate. Reaction R01061 (SN31241_23630), as in step 6 of reaction sequence 10.
Step 5: 3-Phospho-D-glyceroyl phosphate <=> 3-Phospho-D-glycerate. Reaction R01512 (SN31241_41850), as in step 7 of reaction sequence 10.

## Reaction sequence 47
Step 1: Nitrate <=> Nitrite. Nitrite + Acceptor + H2O <=> Nitrate + Reduced acceptor (R00798, EC 1.7.99.-). Catalysed by nitrate reductase / nitrite oxidoreductase, alpha subunit: SN31241_26520, SN31241_28450; nitrate reductase / nitrite oxidoreductase, beta subunit: SN31241_26530, SN31241_28440; nitrate reductase gamma subunit: SN31241_26550, SN31241_28420; nitrate reductase (cytochrome): SN31241_33630; nitrate reductase (cytochrome), electron transfer subunit: SN31241_33600. Alternatively: Nitrate + Hydroquinone <=> Nitrite + Quinone + H2O (R09497, EC 1.7.5.1). Catalysed by nitrate reductase / nitrite oxidoreductase, alpha subunit: SN31241_26520, SN31241_28450; nitrate reductase / nitrite oxidoreductase, beta subunit: SN31241_26530, SN31241_28440; nitrate reductase gamma subunit: SN31241_26550, SN31241_28420. Alternatively: 2 Ferrocytochrome + Nitrate <=> 2 Ferricytochrome + Nitrite + H2O (R03071, EC 1.9.6.1). Catalysed by nitrate reductase (cytochrome): SN31241_33630.
Step 2: Nitrite <=> Ammonia. Ammonia + 3 NAD+ + 2 H2O <=> Nitrite + 3 NADH + 3 H+ (R00787, EC 1.7.1.15). Catalysed by nitrite reductase (NADH) large subunit: SN31241_4140; nitrite reductase (NADH) small subunit: SN31241_4130. Alternatively: Ammonia + 2 H2O + 6 Ferricytochrome c <=> Nitrite + 6 Ferrocytochrome c + 6 H+ (R05712, EC 1.7.2.2). Catalysed by nitrite reductase (cytochrome c-552): SN31241_5950.

## Reaction sequence 48
Step 1: L-Arginine <=> N2-Succinyl-L-arginine. Succinyl-CoA + L-Arginine <=> CoA + N2-Succinyl-L-arginine (R00832, EC 2.3.1.109). Catalysed by arginine N-succinyltransferase: SN31241_23770.
Step 2: N2-Succinyl-L-arginine <=> N2-Succinyl-L-ornithine. N2-Succinyl-L-arginine + 2 H2O <=> N2-Succinyl-L-ornithine + CO2 + 2 Ammonia (R04189, EC 3.5.3.23). Catalysed by succinylarginine dihydrolase: SN31241_23790.
Step 3: N2-Succinyl-L-ornithine <=> N-Succinyl-L-glutamate 5-semialdehyde. N2-Succinyl-L-ornithine + 2-Oxoglutarate <=> N-Succinyl-L-glutamate 5-semialdehyde + L-Glutamate (R04217, EC 2.6.1.81). Catalysed by succinylornithine aminotransferase: SN31241_23760.
Step 4: N-Succinyl-L-glutamate 5-semialdehyde <=> N-Succinyl-L-glutamate. N-Succinyl-L-glutamate 5-semialdehyde + NAD+ + H2O <=> N-Succinyl-L-glutamate + NADH + H+ (R05049, EC 1.2.1.71). Catalysed by succinylglutamic semialdehyde dehydrogenase: SN31241_23780.
Step 5: N-Succinyl-L-glutamate <=> L-Glutamate. N-Succinyl-L-glutamate + H2O <=> L-Glutamate + Succinate (R00411, EC 3.5.1.96). Catalysed by succinylglutamate desuccinylase: SN31241_23800.

## Reaction sequence 49
Step 1: D-Glucose 1-phosphate <=> CDP-glucose. CTP + D-Glucose 1-phosphate <=> Diphosphate + CDP-glucose (R00956, EC 2.7.7.33). Catalysed by glucose-1-phosphate cytidylyltransferase: SN31241_31980.
Step 2: CDP-glucose <=> CDP-4-dehydro-6-deoxy-D-glucose. CDP-glucose <=> CDP-4-dehydro-6-deoxy-D-glucose + H2O (R02426, EC 4.2.1.45). Catalysed by CDP-glucose 4,6-dehydratase: SN31241_31970.
Step 3: CDP-4-dehydro-6-deoxy-D-glucose <=> CDP-4-dehydro-3,6-dideoxy-D-glucose. CDP-4-dehydro-3,6-dideoxy-D-glucose + NAD+ + H2O <=> CDP-4-dehydro-6-deoxy-D-glucose + NADH + H+ (R03391, EC 1.17.1.1). Catalysed by CDP-4-dehydro-6-deoxyglucose reductase, E3: SN31241_31990; CDP-4-dehydro-6-deoxyglucose reductase, E1: SN31241_31960. Alternatively: CDP-4-dehydro-3,6-dideoxy-D-glucose + NADP+ + H2O <=> CDP-4-dehydro-6-deoxy-D-glucose + NADPH + H+ (R03392, EC 1.17.1.1). Catalysed by CDP-4-dehydro-6-deoxyglucose reductase, E3: SN31241_31990; CDP-4-dehydro-6-deoxyglucose reductase, E1: SN31241_31960.
Step 4: CDP-4-dehydro-3,6-dideoxy-D-glucose <=> CDP-abequose. CDP-4-dehydro-3,6-dideoxy-D-glucose + NADPH + H+ <=> CDP-abequose + NADP+ (R08711, EC 1.1.1.341). Catalysed by CDP-abequose synthase: SN31241_31950.

## Reaction sequence 50
Step 1: IMP <=> N6-(1,2-Dicarboxyethyl)-AMP. GTP + IMP + L-Aspartate <=> GDP + Orthophosphate + N6-(1,2-Dicarboxyethyl)-AMP (R01135, EC 6.3.4.4). Catalysed by adenylosuccinate synthase: SN31241_7520.
Step 2: N6-(1,2-Dicarboxyethyl)-AMP <=> AMP. N6-(1,2-Dicarboxyethyl)-AMP <=> Fumarate + AMP (R01083, EC 4.3.2.2). Catalysed by adenylosuccinate lyase: SN31241_23000.
Step 3: AMP <=> ADP. ATP + AMP <=> 2 ADP (R00127, EC 2.7.4.3). Catalysed by adenylate kinase: SN31241_14910.
Step 4: ADP <=> ATP. ATP + NDP <=> ADP + Nucleoside triphosphate (R00331, EC 2.7.4.6). Catalysed by nucleoside-diphosphate kinase: SN31241_36320.

## Reaction sequence 51
Step 1: L-Arginine <=> Agmatine. L-Arginine <=> Agmatine + CO2 (R00566, EC 4.1.1.19). Catalysed by arginine decarboxylase: SN31241_6150; arginine decarboxylase: SN31241_42090.
Step 2: Agmatine <=> Putrescine. Agmatine + H2O <=> Putrescine + Urea (R01157, EC 3.5.3.11). Catalysed by agmatinase: SN31241_42000.
Step 3: New starting compound: S-Adenosyl-L-methionine <=> S-Adenosylmethioninamine. S-Adenosyl-L-methionine + H+ <=> S-Adenosylmethioninamine + CO2 (R00178, EC 4.1.1.50). Catalysed by S-adenosylmethionine decarboxylase: SN31241_11540.
Step 4: S-Adenosylmethioninamine + Putrescine <=> Spermidine. S-Adenosylmethioninamine + Putrescine <=> 5'-Methylthioadenosine + Spermidine (R01920, EC 2.5.1.16). Catalysed by spermidine synthase: SN31241_11550.

## Reaction sequence 52
Step 1: D-Ribulose 5-phosphate <=> D-Arabinose 5-phosphate. D-Arabinose 5-phosphate <=> D-Ribulose 5-phosphate (R01530, EC 5.3.1.13). Catalysed by arabinose-5-phosphate isomerase: SN31241_44380.
Step 2: D-Arabinose 5-phosphate <=> 3-Deoxy-D-manno-octulosonate 8-phosphate. 3-Deoxy-D-manno-octulosonate 8-phosphate + Orthophosphate <=> Phosphoenolpyruvate + D-Arabinose 5-phosphate + H2O (R03254, EC 2.5.1.55). Catalysed by 2-dehydro-3-deoxyphosphooctonate aldolase (KDO 8-P synthase): SN31241_28530.
Step 3: 3-Deoxy-D-manno-octulosonate 8-phosphate <=> 3-Deoxy-D-manno-octulosonate. 3-Deoxy-D-manno-octulosonate 8-phosphate + H2O <=> 3-Deoxy-D-manno-octulosonate + Orthophosphate (R03350, EC 3.1.3.45). Catalysed by 3-deoxy-D-manno-octulosonate 8-phosphate phosphatase (KDO 8-P phosphatase): SN31241_44390.
Step 4: 3-Deoxy-D-manno-octulosonate <=> CMP-3-deoxy-D-manno-octulosonate. CTP + 3-Deoxy-D-manno-octulosonate <=> Diphosphate + CMP-3-deoxy-D-manno-octulosonate (R03351, EC 2.7.7.38). Catalysed by 3-deoxy-manno-octulosonate cytidylyltransferase (CMP-KDO synthetase): SN31241_20010.

## Reaction sequence 53 (genes listed for only part of it)
Step 1: L-Histidine <=> Urocanate. L-Histidine <=> Urocanate + Ammonia (R01168, EC 4.3.1.3). Catalysed by histidine ammonia-lyase: SN31241_18400.
Step 2: Urocanate <=> 4-Imidazolone-5-propanoate. 4-Imidazolone-5-propanoate <=> Urocanate + H2O (R02914, EC 4.2.1.49). Catalysed by urocanate hydratase: SN31241_18390.
Step 3: 4-Imidazolone-5-propanoate <=> N-Formimino-L-glutamate. 4-Imidazolone-5-propanoate + H2O <=> N-Formimino-L-glutamate (R02288, EC 3.5.2.7). Catalysed by imidazolonepropionase: SN31241_18360.
Step 4: N-Formimino-L-glutamate <=> N-Formyl-L-glutamate. Reaction R02286. No gene is listed for this step.
Step 5: N-Formyl-L-glutamate <=> L-Glutamate. Reaction R00525. No gene is listed for this step.
* Alternative to steps 4-5: N-Formimino-L-glutamate <=> L-Glutamate. N-Formimino-L-glutamate + H2O <=> L-Glutamate + Formamide (R02285, EC 3.5.3.8). Catalysed by formiminoglutamase: SN31241_18370.

## Reaction sequence 54
Step 1: Sulfate <=> Adenylyl sulfate. ATP + Sulfate <=> Diphosphate + Adenylyl sulfate (R00529, EC 2.7.7.4). Catalysed by sulfate adenylyltransferase subunit 1: SN31241_40280; sulfate adenylyltransferase subunit 2: SN31241_40290.
Step 2: Adenylyl sulfate <=> 3'-Phosphoadenylyl sulfate. ATP + Adenylyl sulfate <=> ADP + 3'-Phosphoadenylyl sulfate (R00509, EC 2.7.1.25). Catalysed by adenylylsulfate kinase: SN31241_40270.
Step 3: 3'-Phosphoadenylyl sulfate <=> Sulfite. Thioredoxin + 3'-Phosphoadenylyl sulfate <=> Thioredoxin disulfide + Sulfite + Adenosine 3',5'-bisphosphate (R02021, EC 1.8.4.8). Catalysed by phosphoadenosine phosphosulfate reductase: SN31241_40450.

The pathway described above: Metabolic pathways - Salmonella enterica subsp. enterica serovar Newport USMARC-S3124.1
KEGG pathway senn01100
